# Cardiolipin Biosynthesis CL(18:0/22:5(7Z,10Z,13Z,16Z,19Z)/18:2(9Z,12Z)/18:2(9Z,12Z)) (SMP0028349, PW029226)

Organism: Homo sapiens
Category: Metabolic

## Description
Cardiolipin (CL) is an important component of the inner mitochondrial membrane where it constitutes about 20% of the total lipid composition. It is essential for the optimal function of numerous enzymes that are involved in mitochondrial energy metabolism. (Wikipedia) Cardiolipin biosynthesis occurs mainly in the mitochondria, but there also exists an alternative synthesis route for CDP-diacylglycerol that takes place in the endoplasmic reticulum. This second route may supplement this pathway. All membrane-localized enzymes are coloured dark green in the image. First, dihydroxyacetone phosphate (or glycerone phosphate) from glycolysis is used by the cytosolic enzyme glycerol-3-phosphate dehydrogenase [NAD(+)] to synthesize sn-glycerol 3-phosphate. Second, the mitochondrial outer membrane enzyme glycerol-3-phosphate acyltransferase esterifies an acyl-group to the sn-1 position of sn-glycerol 3-phosphate to form 1-acyl-sn-glycerol 3-phosphate (lysophosphatidic acid or LPA). Third, the enzyme 1-acyl-sn-glycerol-3-phosphate acyltransferase converts LPA into phosphatidic acid (PA or 1,2-diacyl-sn-glycerol 3-phosphate) by esterifying an acyl-group to the sn-2 position of the glycerol backbone. PA is then transferred to the inner mitochondrial membrane to continue cardiolipin synthesis. Fourth, magnesium-dependent phosphatidate cytidylyltransferase catalyzes the conversion of PA into CDP-diacylglycerol. Fifth, CDP-diacylglycerol--glycerol-3-phosphate 3-phosphatidyltransferase synthesizes phosphatidylglycerophosphate (PGP). Sixth, phosphatidylglycerophosphatase and protein-tyrosine phosphatase dephosphorylates PGP to form phosphatidylglycerol (PG). Last, cardiolipin synthase catalyzes the synthesis of cardiolipin by transferring a phosphatidyl group from a second CDP-diacylglycerol to PG. It requires a divalent metal cation cofactor.

## Steps
1. NADH + Dihydroxyacetone phosphate + Hydrogen Ion => NAD + Glycerol 3-phosphate; catalysed by Glycerol-3-phosphate dehydrogenase [NAD(+)], cytoplasmic (GPD1)
2. Stearoyl-CoA + Glycerol 3-phosphate => Coenzyme A + LPA(18:0/0:0); catalysed by Glycerol-3-phosphate acyltransferase 1, mitochondrial (GPAM)
3. Clupanodonoyl-CoA + LPA(18:0/0:0) => Coenzyme A + PA(18:0/22:5(7Z,10Z,13Z,16Z,19Z)); catalysed by 1-acyl-sn-glycerol-3-phosphate acyltransferase epsilon (AGPAT5)
4. PA(18:0/22:5(7Z,10Z,13Z,16Z,19Z)) + Cytidine triphosphate => CDP-DG(18:0/22:5(7Z,10Z,13Z,16Z,19Z)) + Pyrophosphate; catalysed by Phosphatidate cytidylyltransferase 2 (CDS2); EC 2.7.7.41
5. CDP-DG(18:0/22:5(7Z,10Z,13Z,16Z,19Z)) + Glycerol 3-phosphate => Cytidine monophosphate + PGP(18:0/22:5(7Z,10Z,13Z,16Z,19Z)); catalysed by CDP-diacylglycerol--glycerol-3-phosphate 3-phosphatidyltransferase, mitochondrial (PGS1); EC 2.7.8.5
6. Water + PGP(18:0/22:5(7Z,10Z,13Z,16Z,19Z)) => PG(18:0/22:5(7Z,10Z,13Z,16Z,19Z)) + Phosphate; catalysed by Phosphatidylglycerophosphatase and protein-tyrosine phosphatase 1 (PTPMT1)
7. PG(18:0/22:5(7Z,10Z,13Z,16Z,19Z)) + CDP-DG(18:2(9Z,12Z)/18:2(9Z,12Z)) => Cytidine monophosphate + CL(18:0/22:5(7Z,10Z,13Z,16Z,19Z)/18:2(9Z,12Z)/18:2(9Z,12Z)); catalysed by Cardiolipin synthase (CRLS1)

## Linked pathways
Glycolysis via Dihydroxyacetone phosphate

## Proteins
Phosphatidate cytidylyltransferase 2 (CDS2, O95674); Cardiolipin synthase (CRLS1, Q9UJA2); CDP-diacylglycerol--glycerol-3-phosphate 3-phosphatidyltransferase, mitochondrial (PGS1, Q32NB8); Glycerol-3-phosphate acyltransferase 1, mitochondrial (GPAM, Q9HCL2); Glycerol-3-phosphate dehydrogenase [NAD(+)], cytoplasmic (GPD1, P21695); Phosphatidylglycerophosphatase and protein-tyrosine phosphatase 1 (PTPMT1, Q8WUK0); 1-acyl-sn-glycerol-3-phosphate acyltransferase epsilon (AGPAT5, Q9NUQ2)

## Metabolites
CDP-DG(18:0/22:5(7Z,10Z,13Z,16Z,19Z)); CDP-DG(18:2(9Z,12Z)/18:2(9Z,12Z)); CL(18:0/22:5(7Z,10Z,13Z,16Z,19Z)/18:2(9Z,12Z)/18:2(9Z,12Z)); Clupanodonoyl-CoA; Coenzyme A; Cytidine monophosphate; Cytidine triphosphate; Dihydroxyacetone phosphate; Glycerol 3-phosphate; Hydrogen Ion; LPA(18:0/0:0); NAD; NADH; PA(18:0/22:5(7Z,10Z,13Z,16Z,19Z)); PG(18:0/22:5(7Z,10Z,13Z,16Z,19Z)); PGP(18:0/22:5(7Z,10Z,13Z,16Z,19Z)); Phosphate; Pyrophosphate; Stearoyl-CoA; Water

## References
PMID 16678169, PMID 21173190, PMID 22409430, PMID 18238778, PMID 16460752, PMID 24549054, PMID 7772607, PMID 14702039, PMID 17974005